Roseibacterium-elongatum (paromita98/RECONSTRUCTION-OF-GENOME-SCALE-METABOLIC-MODEL): odd iso-branched-chain fatty acid biosynthesis
Organism: Roseicyclus elongatus
71 reactions and 15 genes.

1. L-Leucine:2-oxoglutarate aminotransferase (rxn00806_c0), EC 2.6.1.42
   2-Oxoglutarate + L-Leucine ⇌ L-Glutamate + 4MOP  (cytosol)
   Genes: NZ_CP004372_1_1203467_1204297

2. L-Valine:2-oxoglutarate aminotransferase (rxn00903_c0), EC 2.6.1.42
   2-Oxoglutarate + L-Valine ⇌ L-Glutamate + 3-Methyl-2-oxobutanoate  (cytosol)
   Genes: NZ_CP004372_1_1203467_1204297

3. L-Isoleucine:2-oxoglutarate aminotransferase (rxn01575_c0), EC 2.6.1.42
   2-Oxoglutarate + L-Isoleucine ⇌ L-Glutamate + 3MOP  (cytosol)
   Genes: NZ_CP004372_1_1203467_1204297

4. (S)-3-methyl-2-oxopentanoate:NAD+ 2-oxidoreductase (CoA-methylbutanoylating) (rxn02269_c0), EC 1.2.1.25
   NAD + CoA + 3MOP → CO2 + NADH + 2-Methylbutyryl-CoA  (cytosol)
   Genes: NZ_CP004372_1_2116020_2115061 or NZ_CP004372_1_2373350_2372394 or NZ_CP004372_1_3539728_3538763

5. 3-methyl-2-oxobutanoate:NAD+ oxidoreductase (CoA-mehtylpropanoylating) (rxn00899_c0), EC 1.2.1.25
   NAD + CoA + 3-Methyl-2-oxobutanoate → CO2 + NADH + Isobutyryl-CoA  (cytosol)
   Genes: NZ_CP004372_1_2116020_2115061 or NZ_CP004372_1_2373350_2372394 or NZ_CP004372_1_3539728_3538763

6. 4-methyl-2-oxopentanoate:NAD+ oxidoreductase (CoA-mehtylpropanoylating) (rxn01207_c0), EC 1.2.1.25
   NAD + CoA + 4MOP → CO2 + NADH + Isovaleryl-CoA  (cytosol)
   Genes: NZ_CP004372_1_2116020_2115061 or NZ_CP004372_1_2373350_2372394 or NZ_CP004372_1_3539728_3538763

7. Dodecanoyl-[acyl-carrier protein]:malonyl-CoA C-acyltransferase(decarboxylating, oxoacyl- and enoyl-reducing) (rxn05324_c0), EC 1.3.1.9
   H+ + NADH + (2E)-Dodecenoyl-[acp] → NAD + Dodecanoyl-ACP  (cytosol)
   Genes: NZ_CP004372_1_2339154_2339912 or NZ_CP004372_1_2574531_2573767 or NZ_CP004372_1_564918_566282 or NZ_CP004372_1_686405_685023

8. dodecanoyl-[acyl-carrier-protein]:malonyl-[acyl-carrier-protein] C-acyltransferase (decarboxylating) (rxn05345_c0), EC 2.3.1.179, 2.3.1.41
   H+ + Dodecanoyl-ACP + Malonyl-acyl-carrierprotein- → CO2 + 3-oxotetradecanoyl-acp + ACP  (cytosol)
   Genes: NZ_CP004372_1_2315392_2316636 or NZ_CP004372_1_2337921_2339135 or NZ_CP004372_1_2444544_2443573 or NZ_CP004372_1_2865011_2863818 or NZ_CP004372_1_564918_566282 or NZ_CP004372_1_686405_685023

9. (3R)-3-Hydroxytetradecanoyl-[acyl-carrier-protein]:NADP+ oxidoreductase (rxn05342_c0), EC 1.1.1.100
   NADP + HMA ⇌ H+ + NADPH + 3-oxotetradecanoyl-acp  (cytosol)
   Genes: NZ_CP004372_1_2314027_2314761 or NZ_CP004372_1_564918_566282 or NZ_CP004372_1_686405_685023

10. Dodecanoyl-[acyl-carrier-protein] hydrolase (rxn06556_c0), EC 3.1.2.21
   H2O + Dodecanoyl-ACP → H+ + ACP + ddca  (cytosol)
   Genes: NZ_CP004372_1_597142_594761 or NZ_CP004372_1_613768_611693

11. (3R)-3-Hydroxybutanoyl-[acyl-carrier-protein] hydro-lyase (rxn05329_c0), EC 4.2.1.59, 4.2.1.58, 4.2.1.60, 4.2.1.61
   (R)-3-Hydroxybutanoyl-[acyl-carrier protein] → H2O + But-2-enoyl-[acyl-carrier protein]  (cytosol)

12. Butyryl-[acyl-carrier protein]:malonyl-CoA C-acyltransferase(decarboxylating, oxoacyl- and enoyl-reducing) (rxn05322_c0), EC 1.3.1.9
   H+ + NADH + But-2-enoyl-[acyl-carrier protein] → NAD + Butyryl-ACP  (cytosol)
   Genes: NZ_CP004372_1_2339154_2339912 or NZ_CP004372_1_2574531_2573767 or NZ_CP004372_1_564918_566282 or NZ_CP004372_1_686405_685023

13. butyryl-[acyl-carrier protein]:malonyl-[acyl-carrier-protein] C-acyltransferase (decarboxylating) (rxn05346_c0), EC 2.3.1.179, 2.3.1.41
   H+ + Butyryl-ACP + Malonyl-acyl-carrierprotein- → CO2 + 3-Oxohexanoyl-[acp] + ACP  (cytosol)
   Genes: NZ_CP004372_1_2315392_2316636 or NZ_CP004372_1_2337921_2339135 or NZ_CP004372_1_2444544_2443573 or NZ_CP004372_1_2865011_2863818 or NZ_CP004372_1_564918_566282 or NZ_CP004372_1_686405_685023

14. (3R)-3-Hydroxyhexanoyl-[acyl-carrier-protein]:NADP+ oxidoreductase (rxn05337_c0), EC 1.1.1.100
   NADP + D-3-Hydroxyhexanoyl-[acp] ⇌ H+ + NADPH + 3-Oxohexanoyl-[acp]  (cytosol)
   Genes: NZ_CP004372_1_2314027_2314761 or NZ_CP004372_1_564918_566282 or NZ_CP004372_1_686405_685023

15. Butyryl-[acyl-carrier protein]:malonyl-CoA C-acyltransferase(decarboxylating, oxoacyl- and enoyl-reducing and thioester-hydrolysing) (rxn05353_c0), EC 1.3.1.39, 1.3.1.10
   H+ + NADPH + But-2-enoyl-[acyl-carrier protein] → NADP + Butyryl-ACP  (cytosol)
   Genes: NZ_CP004372_1_2574531_2573767

16. 3-hydroxyacyl-[acyl-carrier-protein] dehydratase (n-C4:0) (rxn07981_c0), EC 4.2.1.59, 4.2.1.58, 4.2.1.60, 4.2.1.61
   (R)-3-Hydroxyacyl-[acyl-carrier protein] ⇌ H2O + But-2-enoyl-[acyl-carrier protein]  (cytosol)

17. (3R)-3-Hydroxybutanoyl-[acyl-carrier-protein] hydro-lyase (rxn05330_c0), EC 2.3.1.86
   D-3-Hydroxyhexanoyl-[acp] ⇌ H2O + (2E)-Hexenoyl-[acp]  (cytosol)
   Genes: NZ_CP004372_1_564918_566282 or NZ_CP004372_1_686405_685023

18. Hexanoyl-[acyl-carrier protein]:malonyl-CoA C-acyltransferase(decarboxylating, oxoacyl- and enoyl-reducing) (rxn05326_c0), EC 1.3.1.9
   H+ + NADH + (2E)-Hexenoyl-[acp] → NAD + Hexanoyl-ACP  (cytosol)
   Genes: NZ_CP004372_1_2339154_2339912 or NZ_CP004372_1_2574531_2573767 or NZ_CP004372_1_564918_566282 or NZ_CP004372_1_686405_685023

19. hexanoyl-[acyl-carrier protein]:malonyl-[acyl-carrier-protein] C-acyltransferase (decarboxylating) (rxn05350_c0), EC 2.3.1.179, 2.3.1.41
   H+ + Hexanoyl-ACP + Malonyl-acyl-carrierprotein- → CO2 + 3-oxooctanoyl-acp + ACP  (cytosol)
   Genes: NZ_CP004372_1_2315392_2316636 or NZ_CP004372_1_2337921_2339135 or NZ_CP004372_1_2444544_2443573 or NZ_CP004372_1_2865011_2863818 or NZ_CP004372_1_564918_566282 or NZ_CP004372_1_686405_685023

20. (3R)-3-Hydroxyoctanoyl-[acyl-carrier-protein]:NADP+ oxidoreductase (rxn05341_c0), EC 1.1.1.100
   NADP + (R)-3-Hydroxyoctanoyl-[acyl-carrier protein] ⇌ H+ + NADPH + 3-oxooctanoyl-acp  (cytosol)
   Genes: NZ_CP004372_1_2314027_2314761 or NZ_CP004372_1_564918_566282 or NZ_CP004372_1_686405_685023

21. Hexanoyl-[acyl-carrier protein]:oxoacyl- and enoyl-reducing and thioester-hydrolysing) (rxn05357_c0), EC 2.3.1.86, 2.3.1.85
   H+ + NADPH + (2E)-Hexenoyl-[acp] → NADP + Hexanoyl-ACP  (cytosol)
   Genes: NZ_CP004372_1_2574531_2573767 or NZ_CP004372_1_564918_566282 or NZ_CP004372_1_686405_685023

22. (3R)-3-Hydroxypalmitoyl-[acyl-carrier-protein] hydro-lyase (rxn05332_c0), EC 2.3.1.86
   R-3-hydroxypalmitoyl-acyl-carrierprotein- ⇌ H2O + (2E)-Hexadecenoyl-[acp]  (cytosol)
   Genes: NZ_CP004372_1_564918_566282 or NZ_CP004372_1_686405_685023

23. Hexadecanoyl-[acyl-carrier protein]:malonyl-CoA C-acyltransferase(decarboxylating, oxoacyl- and enoyl-reducing) (rxn05328_c0), EC 1.3.1.9
   H+ + NADH + (2E)-Hexadecenoyl-[acp] → NAD + hexadecanoyl-acp  (cytosol)
   Genes: NZ_CP004372_1_2339154_2339912 or NZ_CP004372_1_2574531_2573767 or NZ_CP004372_1_564918_566282 or NZ_CP004372_1_686405_685023

24. Hexadecanoyl-[acyl-carrier protein:malonyl-CoA C-acyltransferase(decarboxylating, oxoacyl- and enoyl-reducing and thioester-hydrolysing) (rxn05354_c0), EC 2.3.1.86, 2.3.1.85
   H+ + NADPH + (2E)-Hexadecenoyl-[acp] → NADP + hexadecanoyl-acp  (cytosol)
   Genes: NZ_CP004372_1_2574531_2573767 or NZ_CP004372_1_564918_566282 or NZ_CP004372_1_686405_685023

25. trans hexadecenoyl-[acp] reductase (rxn08392_c0), EC 1.3.1.9
   H+ + NADH + (2E)-Hexadecenoyl-[acp] → NAD + Palmitoyl-ACP  (cytosol)
   Genes: NZ_CP004372_1_2339154_2339912 or NZ_CP004372_1_2574531_2573767

26. trans hexadecenoyl-[acp] reductase (NADPH, B-specific) (rxn08393_c0), EC 1.3.1.10, 1.3.1.104, 1.3.1.39
   H+ + NADPH + (2E)-Hexadecenoyl-[acp] ⇌ NADP + Palmitoyl-ACP  (cytosol)
   Genes: NZ_CP004372_1_2574531_2573767

27. (3R)-3-Hydroxybutanoyl-[acyl-carrier-protein] hydro-lyase (rxn05334_c0), EC 2.3.1.86
   (R)-3-Hydroxyoctanoyl-[acyl-carrier protein] → H2O + (2E)-Octenoyl-[acp]  (cytosol)
   Genes: NZ_CP004372_1_564918_566282 or NZ_CP004372_1_686405_685023

28. Octanoyl-[acyl-carrier protein]:malonyl-CoA C-acyltransferase(decarboxylating, oxoacyl- and enoyl-reducing) (rxn05325_c0), EC 1.3.1.9
   H+ + NADH + (2E)-Octenoyl-[acp] → NAD + Octanoyl-ACP  (cytosol)
   Genes: NZ_CP004372_1_2339154_2339912 or NZ_CP004372_1_2574531_2573767 or NZ_CP004372_1_564918_566282 or NZ_CP004372_1_686405_685023

29. Octanoyl-[acyl-carrier protein]:malonyl-[acyl-carrier-protein] C-acyltransferase (decarboxylating) (rxn05343_c0), EC 2.3.1.179, 2.3.1.41
   H+ + Octanoyl-ACP + Malonyl-acyl-carrierprotein- → CO2 + 3-oxodecanoyl-acp + ACP  (cytosol)
   Genes: NZ_CP004372_1_2315392_2316636 or NZ_CP004372_1_2337921_2339135 or NZ_CP004372_1_2444544_2443573 or NZ_CP004372_1_2865011_2863818 or NZ_CP004372_1_564918_566282 or NZ_CP004372_1_686405_685023

30. (3R)-3-Hydroxydecanoyl-[acyl-carrier-protein]:NADP+ oxidoreductase (rxn05338_c0), EC 1.1.1.100
   H+ + NADPH + 3-oxodecanoyl-acp → NADP + (R)-3-Hydroxydecanoyl-[acyl-carrier protein]  (cytosol)
   Genes: NZ_CP004372_1_2314027_2314761 or NZ_CP004372_1_564918_566282 or NZ_CP004372_1_686405_685023

31. (3R)-3-Hydroxybutanoyl-[acyl-carrier-protein] hydro-lyase (rxn05333_c0), EC 2.3.1.86
   (R)-3-Hydroxydecanoyl-[acyl-carrier protein] ⇌ H2O + (2E)-Decenoyl-[acp]  (cytosol)
   Genes: NZ_CP004372_1_564918_566282 or NZ_CP004372_1_686405_685023

32. Decanoyl-[acyl-carrier protein]:malonyl-CoA C-acyltransferase(decarboxylating, oxoacyl- and enoyl-reducing) (rxn05327_c0), EC 1.3.1.9
   H+ + NADH + (2E)-Decenoyl-[acp] → NAD + Decanoyl-ACP  (cytosol)
   Genes: NZ_CP004372_1_2339154_2339912 or NZ_CP004372_1_2574531_2573767 or NZ_CP004372_1_564918_566282 or NZ_CP004372_1_686405_685023

33. Decanoyl-[acyl-carrier protein]:malonyl-[acyl-carrier-protein] C-acyltransferase (decarboxylating) (rxn05348_c0), EC 2.3.1.179, 2.3.1.41
   H+ + Decanoyl-ACP + Malonyl-acyl-carrierprotein- → CO2 + 3-oxododecanoyl-acp + ACP  (cytosol)
   Genes: NZ_CP004372_1_2315392_2316636 or NZ_CP004372_1_2337921_2339135 or NZ_CP004372_1_2444544_2443573 or NZ_CP004372_1_2865011_2863818 or NZ_CP004372_1_564918_566282 or NZ_CP004372_1_686405_685023

34. (3R)-3-Hydroxydodecanoyl-[acyl-carrier-protein]:NADP+ oxidoreductase (rxn05340_c0), EC 1.1.1.100
   NADP + D-3-Hydroxydodecanoyl-[acp] ⇌ H+ + NADPH + 3-oxododecanoyl-acp  (cytosol)
   Genes: NZ_CP004372_1_2314027_2314761 or NZ_CP004372_1_564918_566282 or NZ_CP004372_1_686405_685023

35. fatty-acyl-ACP hydrolase (rxn08433_c0), EC 3.1.2.14
   H2O + Decanoyl-ACP → H+ + ACP + Decanoate  (cytosol)

36. Decanoyl-[acyl-carrier protein]:malonyl-CoA C-acyltransferase(decarboxylating, oxoacyl- and enoyl-reducing and thioester-hydrolysing) (rxn05356_c0), EC 2.3.1.86, 2.3.1.85
   H+ + NADPH + (2E)-Decenoyl-[acp] → NADP + Decanoyl-ACP  (cytosol)
   Genes: NZ_CP004372_1_2574531_2573767 or NZ_CP004372_1_564918_566282 or NZ_CP004372_1_686405_685023

37. fatty-acyl-ACP hydrolase (rxn08438_c0), EC 3.1.2.14
   H2O + Octanoyl-ACP → H+ + ACP + octanoate  (cytosol)

38. Octanoyl-[acyl-carrier protein]:malonyl-CoA C-acyltransferase(decarboxylating, oxoacyl- and enoyl-reducing and thioester-hydrolysing) (rxn05352_c0), EC 2.3.1.86, 2.3.1.85
   H+ + NADPH + (2E)-Octenoyl-[acp] → NADP + Octanoyl-ACP  (cytosol)
   Genes: NZ_CP004372_1_2574531_2573767 or NZ_CP004372_1_564918_566282 or NZ_CP004372_1_686405_685023

39. (3R)-3-Hydroxypalmitoyl-[acyl-carrier-protein] hydro-lyase (rxn05335_c0), EC 2.3.1.86
   HMA ⇌ H2O + (2E)-Tetradecenoyl-[acp]  (cytosol)
   Genes: NZ_CP004372_1_564918_566282 or NZ_CP004372_1_686405_685023

40. Tetradecanoyl-[acyl-carrier protein]:malonyl-CoA C-acyltransferase(decarboxylating, oxoacyl- and enoyl-reducing) (rxn05323_c0), EC 1.3.1.9
   H+ + NADH + (2E)-Tetradecenoyl-[acp] → NAD + Myristoyl-ACP  (cytosol)
   Genes: NZ_CP004372_1_2339154_2339912 or NZ_CP004372_1_2574531_2573767 or NZ_CP004372_1_564918_566282 or NZ_CP004372_1_686405_685023

41. Tetradecanoyl-[acyl-carrier protein]:malonyl-[acyl-carrier-protein] C-acyltransferase (decarboxylating) (rxn05344_c0), EC 2.3.1.179, 2.3.1.41
   H+ + Myristoyl-ACP + Malonyl-acyl-carrierprotein- → CO2 + 3-oxohexadecanoyl-acp + ACP  (cytosol)
   Genes: NZ_CP004372_1_2315392_2316636 or NZ_CP004372_1_2337921_2339135 or NZ_CP004372_1_2444544_2443573 or NZ_CP004372_1_2865011_2863818 or NZ_CP004372_1_564918_566282 or NZ_CP004372_1_686405_685023

42. (3R)-3-Hydroxypalmitoyl-[acyl-carrier-protein]:NADP+ oxidoreductase (rxn05336_c0), EC 1.1.1.100
   NADP + R-3-hydroxypalmitoyl-acyl-carrierprotein- ⇌ H+ + NADPH + 3-oxohexadecanoyl-acp  (cytosol)
   Genes: NZ_CP004372_1_2314027_2314761 or NZ_CP004372_1_564918_566282 or NZ_CP004372_1_686405_685023

43. fatty-acyl-ACP hydrolase (rxn08434_c0), EC 3.1.2.14
   H2O + Myristoyl-ACP → H+ + ACP + Myristic acid  (cytosol)

44. Tetradecanoyl-[acyl-carrier protein]:malonyl-CoA C-acyltransferase(decarboxylating, oxoacyl- and enoyl-reducing and thioester-hydrolysing) (rxn05351_c0), EC 2.3.1.86, 2.3.1.85
   H+ + NADPH + (2E)-Tetradecenoyl-[acp] → NADP + Myristoyl-ACP  (cytosol)
   Genes: NZ_CP004372_1_2574531_2573767 or NZ_CP004372_1_564918_566282 or NZ_CP004372_1_686405_685023

45. (3R)-3-Hydroxybutanoyl-[acyl-carrier protein]:NADP+ oxidoreductase (rxn05339_c0), EC 1.1.1.100
   NADP + (R)-3-Hydroxybutanoyl-[acyl-carrier protein] ⇌ H+ + NADPH + Acetoacetyl-ACP  (cytosol)
   Genes: NZ_CP004372_1_2314027_2314761 or NZ_CP004372_1_564918_566282 or NZ_CP004372_1_686405_685023

46. Acyl-[acyl-carrier-protein]:malonyl-[acyl-carrier-protein] C-acyltransferase (decarboxylating) (rxn05347_c0), EC 2.3.1.179, 2.3.1.41
   H+ + Malonyl-acyl-carrierprotein- + Acetyl-ACP → CO2 + Acetoacetyl-ACP + ACP  (cytosol)
   Genes: NZ_CP004372_1_2315392_2316636 or NZ_CP004372_1_2337921_2339135 or NZ_CP004372_1_2444544_2443573 or NZ_CP004372_1_2865011_2863818 or NZ_CP004372_1_564918_566282 or NZ_CP004372_1_686405_685023

47. Dodecanoyl-[acyl-carrier protein]: malonyl-CoA C-acyltransferase(decarboxylating, oxoacyl- and enoyl-reducing and thioester-hydrolysing) (rxn05355_c0), EC 2.3.1.86, 2.3.1.85
   H+ + NADPH + (2E)-Dodecenoyl-[acp] → NADP + Dodecanoyl-ACP  (cytosol)
   Genes: NZ_CP004372_1_2574531_2573767 or NZ_CP004372_1_564918_566282 or NZ_CP004372_1_686405_685023

48. acyl-[acyl-carrier-protein]:NAD+ oxidoreductase (rxn05994_c0), EC 1.3.1.9
   H+ + NADH + trans-2,3-Dehydroacyl-[acyl-carrier protein] → NAD + Acyl-[acyl-carrier protein]  (cytosol)
   Genes: NZ_CP004372_1_2339154_2339912 or NZ_CP004372_1_2574531_2573767

49. Acyl-[acyl-carrier protein]:NADP+ oxidoreductase (A-specific) (rxn05995_c0), EC 1.3.1.10, 1.3.1.104, 1.3.1.39
   H+ + NADPH + trans-2,3-Dehydroacyl-[acyl-carrier protein] → NADP + Acyl-[acyl-carrier protein]  (cytosol)
   Genes: NZ_CP004372_1_2574531_2573767

50. (3R)-3-Hydroxypalmitoyl-[acyl-carrier protein] hydro-lyase (rxn06698_c0), EC 4.2.1.59, 4.2.1.58, 4.2.1.60, 4.2.1.61
   R-3-hydroxypalmitoyl-acyl-carrierprotein- ⇌ H2O + 2-Hexadecenoyl-[acyl-carrier protein]  (cytosol)

51. rxn07579 (rxn07579_c0), EC 1.3.1.9
   H+ + NADH + (2E)-Octadecenoyl-[acp] → NAD + Stearoyl-[acyl-carrier protein]  (cytosol)
   Genes: NZ_CP004372_1_2339154_2339912 or NZ_CP004372_1_2574531_2573767

52. RXN-9548 (rxn34724_c0), EC 3.1.2.14
   H2O + Stearoyl-[acyl-carrier protein] → H+ + ACP + ocdca  (cytosol)

53. 3-oxoacyl-[acyl-carrier-protein] reductase (n-C12:1) (rxn07987_c0), EC 1.1.1.100
   H+ + NADPH + 3-oxo-cis-dodec-5-enoyl-[acyl-carrier protein] ⇌ NADP + (R)-3-hydroxy-cis-dodec-5-enoyl-[acyl-carrier protein]  (cytosol)
   Genes: NZ_CP004372_1_2314027_2314761

54. 3-hydroxyacyl-[acyl-carrier-protein] dehydratase (n-C12:1) (rxn07976_c0), EC 4.2.1.59, 4.2.1.58, 4.2.1.60, 4.2.1.61
   (R)-3-hydroxy-cis-dodec-5-enoyl-[acyl-carrier protein] → H2O + trans-3-cis-5-dodecenoyl-[acyl-carrier protein]  (cytosol)

55. enoyl-[acyl-carrier-protein] reductase (NADH) (n-C12:1) (rxn08386_c0), EC 1.3.1.9
   H+ + NADH + trans-3-cis-5-dodecenoyl-[acyl-carrier protein] ⇌ NAD + cis-dodec-5-enoyl-[acyl-carrier protein]  (cytosol)
   Genes: NZ_CP004372_1_2339154_2339912 or NZ_CP004372_1_2574531_2573767

56. enoyl-[acyl-carrier-protein] reductase (NADPH) (n-C12:1) (rxn08387_c0), EC 1.3.1.39, 1.3.1.10
   H+ + NADPH + trans-3-cis-5-dodecenoyl-[acyl-carrier protein] ⇌ NADP + cis-dodec-5-enoyl-[acyl-carrier protein]  (cytosol)
   Genes: NZ_CP004372_1_2574531_2573767

57. 3-oxoacyl-[acyl-carrier-protein] reductase (n-C14:1) (rxn07989_c0), EC 1.1.1.100
   H+ + NADPH + 3-oxo-cis-myristol-7-eoyl-[acyl-carrier protein] ⇌ NADP + (R)-3-hydroxy-cis-myristol-7-eoyl-[acyl-carrier protein]  (cytosol)
   Genes: NZ_CP004372_1_2314027_2314761

58. 3-hydroxyacyl-[acyl-carrier-protein] dehydratase (n-C14:1) (rxn07977_c0), EC 4.2.1.59, 4.2.1.58, 4.2.1.60, 4.2.1.61
   (R)-3-hydroxy-cis-myristol-7-eoyl-[acyl-carrier protein] → H2O + trans-3-cis-7-myristoleoyl-[acyl-carrier protein]  (cytosol)

59. enoyl-[acyl-carrier-protein] reductase (NADH) (n-C14:1) (rxn08390_c0), EC 1.3.1.9
   H+ + NADH + trans-3-cis-7-myristoleoyl-[acyl-carrier protein] ⇌ NAD + Tetradecenoyl-ACP  (cytosol)
   Genes: NZ_CP004372_1_2339154_2339912 or NZ_CP004372_1_2574531_2573767

60. enoyl-[acyl-carrier-protein] reductase (NADPH) (n-C14:1) (rxn08391_c0), EC 1.3.1.39, 1.3.1.10
   H+ + NADPH + trans-3-cis-7-myristoleoyl-[acyl-carrier protein] ⇌ NADP + Tetradecenoyl-ACP  (cytosol)
   Genes: NZ_CP004372_1_2574531_2573767

61. 3-oxoacyl-[acyl-carrier-protein] reductase (n-C16:1) (rxn07991_c0), EC 1.1.1.100
   H+ + NADPH + 3-oxo-cis-palm-9-eoyl-[acyl-carrier protein] ⇌ NADP + (R)-3-hydroxy-cis-palm-9-eoyl-[acyl-carrier protein]  (cytosol)
   Genes: NZ_CP004372_1_2314027_2314761

62. 3-hydroxyacyl-[acyl-carrier-protein] dehydratase (n-C16:1) (rxn07978_c0), EC 4.2.1.59, 4.2.1.58, 4.2.1.60, 4.2.1.61
   (R)-3-hydroxy-cis-palm-9-eoyl-[acyl-carrier protein] → H2O + trans-3-cis-9-palmitoleoyl-[acyl-carrier protein]  (cytosol)

63. enoyl-[acyl-carrier-protein] reductase (NADH) (n-C16:1) (rxn08394_c0), EC 1.3.1.9
   H+ + NADH + trans-3-cis-9-palmitoleoyl-[acyl-carrier protein] ⇌ NAD + Hexadecenoyl-ACP  (cytosol)
   Genes: NZ_CP004372_1_2339154_2339912 or NZ_CP004372_1_2574531_2573767

64. enoyl-[acyl-carrier-protein] reductase (NADPH) (n-C16:1) (rxn08395_c0), EC 1.3.1.39, 1.3.1.10
   H+ + NADPH + trans-3-cis-9-palmitoleoyl-[acyl-carrier protein] ⇌ NADP + Hexadecenoyl-ACP  (cytosol)
   Genes: NZ_CP004372_1_2574531_2573767

65. 3-oxoacyl-[acyl-carrier-protein] reductase (n-C18:0) (rxn07992_c0), EC 1.1.1.100
   H+ + NADPH + 3-Oxooctadecanoyl-[acyl-carrier protein] ⇌ NADP + R-3-Hydroxyoctadecanoyl-acyl-carrierprotein-  (cytosol)
   Genes: NZ_CP004372_1_2314027_2314761

66. 3-hydroxyacyl-[acyl-carrier-protein] dehydratase (n-C18:0) (rxn07979_c0), EC 4.2.1.59, 4.2.1.58, 4.2.1.60, 4.2.1.61
   R-3-Hydroxyoctadecanoyl-acyl-carrierprotein- → H2O + trans-octadec-2-enoyl-[acyl-carrier protein]  (cytosol)

67. 3-oxoacyl-[acyl-carrier-protein] reductase (n-C18:1) (rxn07993_c0), EC 1.1.1.100
   H+ + NADPH + 3-oxo-cis-vacc-11-enoyl-[acyl-carrier protein] ⇌ NADP + (R)-3-hydroxy-cis-vacc-11-enoyl-[acyl-carrier protein]  (cytosol)
   Genes: NZ_CP004372_1_2314027_2314761

68. 3-hydroxyacyl-[acyl-carrier-protein] dehydratase (n-C18:1) (rxn07980_c0), EC 4.2.1.59, 4.2.1.58, 4.2.1.60, 4.2.1.61
   (R)-3-hydroxy-cis-vacc-11-enoyl-[acyl-carrier protein] → H2O + trans-3-cis-11-vacceoyl-[acyl-carrier protein]  (cytosol)

69. enoyl-[acyl-carrier-protein] reductase (NADH) (n-C18:1) (rxn08398_c0), EC 1.3.1.9
   H+ + NADH + trans-3-cis-11-vacceoyl-[acyl-carrier protein] ⇌ NAD + Octadecenoyl-ACP  (cytosol)
   Genes: NZ_CP004372_1_2339154_2339912 or NZ_CP004372_1_2574531_2573767

70. enoyl-[acyl-carrier-protein] reductase (NADPH) (n-C18:1) (rxn08399_c0), EC 1.3.1.39, 1.3.1.10
   H+ + NADPH + trans-3-cis-11-vacceoyl-[acyl-carrier protein] ⇌ NADP + Octadecenoyl-ACP  (cytosol)
   Genes: NZ_CP004372_1_2574531_2573767

71. fatty-acyl-ACP hydrolase (rxn09456_c0), EC 3.1.2.14
   H2O + Octadecanoyl-ACP → H+ + ACP + ocdca  (cytosol)